Carbon fixation pathways in prokaryotes - Wolbachia endosymbiont of Frankliniella intonsa
KEGG pathway wend00720
Organism: Wolbachia endosymbiont of Frankliniella intonsa (Prokaryotes > Bacteria > Alphaproteobacteria > Wolbachia)
Derived from the reference map by orthology, which does not show that the pathway is active here.
Class: Metabolism > Energy metabolism

Reductive citrate cycle (Arnon-Buchanan cycle) (module M00173, partly present)
1. Acetyl-CoA => Pyruvate. Reaction R01196 or R10866. No gene is listed for this step.
2. Pyruvate => Phosphoenolpyruvate. ATP + Pyruvate + Orthophosphate <=> AMP + Phosphoenolpyruvate + Diphosphate (R00206, EC 2.7.9.1). Catalysed by pyruvate, orthophosphate dikinase: ppdK (M3L71_06345).
3. Phosphoenolpyruvate => Oxaloacetate. Reaction R00345. No gene is listed for this step.
4. Oxaloacetate => (S)-Malate. (S)-Malate + NAD+ <=> Oxaloacetate + NADH + H+ (R00342, EC 1.1.1.37). Catalysed by malate dehydrogenase: mdh (M3L71_07280).
5. (S)-Malate <=> Fumarate. (S)-Malate <=> Fumarate + H2O (R01082, EC 4.2.1.2). Catalysed by fumarate hydratase, class II: fumC (M3L71_05665).
6. Fumarate <=> Succinate. Quinone + Succinate <=> Hydroquinone + Fumarate (R02164, EC 1.3.5.1). Catalysed by succinate dehydrogenase flavoprotein subunit: sdhA (M3L71_02775); succinate dehydrogenase iron-sulfur subunit: M3L71_03055; succinate dehydrogenase cytochrome b subunit: sdhC (M3L71_00700); succinate dehydrogenase membrane anchor subunit: sdhD (M3L71_00695).
7. Succinate => Succinyl-CoA. ATP + Succinate + CoA <=> ADP + Orthophosphate + Succinyl-CoA (R00405, EC 6.2.1.5). Catalysed by succinyl-CoA synthetase alpha subunit: sucD (M3L71_07180); succinyl-CoA synthetase beta subunit: sucC (M3L71_07175).
8. Succinyl-CoA => 2-Oxoglutarate. Reaction R01197. No gene is listed for this step.
9. 2-Oxoglutarate => Isocitrate. Isocitrate + NADP+ <=> 2-Oxoglutarate + CO2 + NADPH + H+ (R00267, EC 1.1.1.42). Catalysed by isocitrate dehydrogenase: icd (M3L71_03250).
10. Isocitrate => cis-Aconitate. Isocitrate <=> cis-Aconitate + H2O (R01900, EC 4.2.1.3). Catalysed by aconitate hydratase: acnA (M3L71_00590).
11. cis-Aconitate => Citrate. Citrate <=> cis-Aconitate + H2O (R01325, EC 4.2.1.3). Catalysed by aconitate hydratase: acnA.
12. Citrate => (3S)-Citryl-CoA. Reaction R01322. No gene is listed for this step.
13. (3S)-Citryl-CoA => Oxaloacetate + Acetyl-CoA. Reaction R00354. No gene is listed for this step.

Further reactions
* 10-Formyltetrahydrofolate => 5,10-Methenyltetrahydrofolate. 5,10-Methenyltetrahydrofolate + H2O <=> 10-Formyltetrahydrofolate + H+ (R01655, EC 3.5.4.9). Catalysed by methylenetetrahydrofolate dehydrogenase (NADP+) / methenyltetrahydrofolate cyclohydrolase: folD (M3L71_01275).
* 5,10-Methenyltetrahydrofolate => 5,10-Methylenetetrahydrofolate. 5,10-Methylenetetrahydrofolate + NADP+ <=> 5,10-Methenyltetrahydrofolate + NADPH (R01220, EC 1.5.1.5). Catalysed by methylenetetrahydrofolate dehydrogenase (NADP+) / methenyltetrahydrofolate cyclohydrolase: folD.
